Glycerophospholipid metabolism - Roseateles sp. L2-2
KEGG pathway rog00564
Organism: Roseateles sp. L2-2 (Prokaryotes > Bacteria > Betaproteobacteria > Roseateles)
Genes are placed on KEGG's reference pathway by orthology. The organism may not use every step.
Only part of this genome's gene assignments is listed here.
Class: Metabolism > Lipid metabolism

## Reactions
* Phosphatidylserine => Phosphatidylethanolamine. Phosphatidylserine <=> Phosphatidylethanolamine + CO2 (R02055, EC 4.1.1.65). Catalysed by phosphatidylserine decarboxylase: asd (ACQZ13_25465), asd (ACQZ13_28720).
* Phosphatidylcholine => Choline phosphate + 1,2-Diacyl-sn-glycerol. Phosphatidylcholine + H2O <=> 1,2-Diacyl-sn-glycerol + Choline phosphate (R01312, EC 3.1.4.3). Catalysed by phospholipase C: ACQZ13_06005, ACQZ13_28000.
* sn-Glycerol 3-phosphate <=> Glycerone phosphate. sn-Glycerol 3-phosphate + FAD <=> Glycerone phosphate + FADH2 (R00848, EC 1.1.5.3). Catalysed by glycerol-3-phosphate dehydrogenase: glpD (ACQZ13_01930).
* Phosphatidylethanolamine => Ethanolamine phosphate + 1,2-Diacyl-sn-glycerol. Phosphatidylethanolamine + H2O <=> 1,2-Diacyl-sn-glycerol + Ethanolamine phosphate (R02052, EC 3.1.4.3). Catalysed by phospholipase C: ACQZ13_06005, ACQZ13_28000.
* Ethanolamine <=> Acetaldehyde. Ethanolamine <=> Acetaldehyde + Ammonia (R00749, EC 4.3.1.7). Catalysed by ethanolamine ammonia-lyase large subunit: ACQZ13_16655; ethanolamine ammonia-lyase small subunit: eutC (ACQZ13_16660).
* CDP-diacylglycerol => Phosphatidylglycerophosphate. CDP-diacylglycerol + sn-Glycerol 3-phosphate <=> CMP + Phosphatidylglycerophosphate (R01801, EC 2.7.8.5). Catalysed by CDP-diacylglycerol---glycerol-3-phosphate 3-phosphatidyltransferase: pgsA (ACQZ13_13340).
* Phosphatidylglycerol => 1,2-Diacyl-sn-glycerol + 1,2-Diacyl-sn-glycerol. Phosphatidylglycerol + H2O <=> 1,2-Diacyl-sn-glycerol + sn-Glycerol 3-phosphate (R02027, EC 3.1.4.3). Catalysed by phospholipase C: ACQZ13_06005, ACQZ13_28000.
* Phosphatidylglycerol => Cardiolipin. 2 Phosphatidylglycerol <=> Cardiolipin + Glycerol (R07390, EC 2.7.8.-). Catalysed by cardiolipin synthase A/B: ACQZ13_13995, clsB (ACQZ13_19090).

## Modules complete in this genome
* Phosphatidylethanolamine (PE) biosynthesis, PA => PS => PE (M00093)
